Organism: Escherichia coli O6:H1 (strain CFT073 / ATCC 700928 / UPEC)
Category: Metabolite Pathway / Metabolic
Propagated by homology from SMP0641444

## Summary
Phospholipids are membrane components in E. coli. The major phospholipids of E. coli are phosphatidylethanolamine, phosphatidylglycerol, and cardiolipin. All phospholipids contain sn-glycerol-3-phosphate esterified with fatty acids at the sn-1 and sn-2 positions. The reaction starts from a glycerone phosphate (dihydroxyacetone phosphate) produced in glycolysis. The glycerone phosphate is transformed into an sn-glycerol 3-phosphate (glycerol 3 phosphate) by NADPH-driven glycerol-3-phosphate dehydrogenase. sn-Glycerol 3-phosphate is transformed to a 1-acyl-sn-glycerol 3-phosphate (lysophosphatidic acid). This can be achieved by an sn-glycerol-3-phosphate acyltransferase that interacts either with a long-chain acyl-CoA or with an acyl-[acp]. The 1-acyl-sn-glycerol 3-phosphate is transformed into a 1,2-diacyl-sn-glycerol 3-phosphate (phosphatidic acid) through a 1-acylglycerol-3-phosphate O-acyltransferase. This compound is then converted into a CPD-diacylglycerol through a CTP phosphatidate cytididyltransferase. CPD-diacylglycerol can be transformed either into an L-1-phosphatidylserine or an L-1-phosphatidylglycerol-phosphate through a phosphatidylserine synthase or a phosphatidylglycerophosphate synthase, respectively. The L-1-phosphatidylserine transforms into L-1-phosphatidylethanolamine through a phosphatidylserine decarboxylase. On the other hand, L-1-phosphatidylglycerol-phosphate gets transformed into an L-1-phosphatidyl-glycerol through a phosphatidylglycerophosphatase. These 2 products combine to produce a cardiolipin and an ethanolamine. The L-1 phosphatidyl-glycerol can also interact with cardiolipin synthase resulting in a glycerol and a cardiolipin.

## References
PMID 8041620, PMID 9278503, PMID 16738553, PMID 10074094, PMID 6251087, PMID 6997313, PMID 1557036, PMID 2995358, PMID 2002065, PMID 9205837, PMID 3042771, PMID 7610040, PMID 2846511, PMID 8940025, PMID 9097039, PMID 2846510, PMID 8905232

Pathway: Cardiolipin Biosynthesis CL(16:1(9Z)/14:0/14:0/16:1(9Z)) (SMP0672177)